metaCycRxns (SysBioChalmers/RAVEN): matairesinol biosynthesis
Organism: an organism or community that the file does not name
10 reactions.

1. RXN-17352, EC 1.11.1.7
   2 Coniferol + H2O2 → 2 coniferyl alcohol radical + 2 H2O

2. RXN-17353
   2 coniferyl alcohol radical → Pinoresinol
   Evidence: PMID 25411250

3. (-)-lariciresinol:NADP+ oxidoreductase, EC 1.23.1.3
   Pinoresinol + NADPH + H+ → Lariciresinol + NADP

4. (+)-secoisolariciresinol:NADPH+ oxidoreductase, EC 1.23.1.4
   Lariciresinol + NADPH + H+ → (+)-Secoisolariciresinol + NADP

5. RXN-8677
   2 coniferyl alcohol radical → (+)-Pinoresinol

6. (+)-pinoresinol reductase, EC 1.23.1.1
   (+)-Pinoresinol + NADPH + H+ → (+)-lariciresinol + NADP
   Evidence: PMID 17257599, 13129921

7. (+)-lariciresinol lyase, EC 1.23.1.2
   (+)-lariciresinol + NADPH + H+ → (-)-Secoisolariciresinol + NADP
   Evidence: PMID 8262939, 8910615, 9872995, 13129921, 17257599, 18489708

8. RXN-8680
   (-)-Secoisolariciresinol + NAD → (-)-lactol + NADH + H+

9. RXN-8681
   (-)-lactol + NAD → Matairesinol + NADH + H+

10. RXN-17351, EC 1.10.3.2
   4 Coniferol + O2 → 4 coniferyl alcohol radical + 2 H2O